Athaliana_plastid_Thylakoid_Reconstruction_ComplexFix_070224 (samseaver/RNASeq_Enzyme_Abundance): superpathway of branched chain amino acid biosynthesis
Organism: Arabidopsis thaliana
3 reactions and 2 genes.
The model file names no subsystems; reactions are grouped by the subsystem or pathway that their identifiers have in BiGG, VMH, KEGG or MetaCyc, so a group may be only a fragment of its pathway.

- 2,3-dihydroxy-isovalerate + NADP <=> NADPH + H+ + (2S)-2-hydroxy-2-methyl-3-oxobutanoate in the d0. (R)-2,3-dihydroxy-3-methylbutanoate:NADP+ oxidoreductase (isomerizing) (EC 1.1.1.86), encoded by AT3G58610.
- 2,3-Dihydroxy-3-methylvalerate + NADP <=> 2-Aceto-2-hydroxybutanoate + NADPH + H+ in the d0. 2,3-dihydroxy-3-methylvalerate dehydrogenase (isomerizing) (EC 1.1.1.86), encoded by AT3G58610.
- 2,3-dihydroxy-isovalerate => H2O + 3-Methyl-2-oxobutanoate in the d0. 2,3-dihydroxy-3-methylbutanoate hydro-lyase (3-methyl-2-oxobutanoate-forming) (EC 4.2.1.9), encoded by AT3G23940.